# De Novo Triacylglycerol Biosynthesis TG(20:3(5Z,8Z,11Z)/22:1(13Z)/22:5(4Z,7Z,10Z,13Z,16Z)) (SMP0067916, PW068926)

Organism: Mus musculus
Category: Metabolic
Propagated by homology from PW024072

## Summary
A triglyceride (TG, triacylglycerol, TAG, or triacylglyceride) is an ester derived from glycerol and three fatty acids. Triglycerides are the main constituents of body fat in humans and other animals, as well as vegetable fat. They are also present in the blood to enable the bidirectional transference of adipose fat and blood glucose from the liver, and are a major component of human skin oils (Wikipedia). De novo biosynthesis of triglycerides is also known as the phosphatidic acid pathway, and it is mainly associated with the liver and adipose tissue. All membrane-localized enzymes are coloured dark green in the image. First, dihydroxyacetone phosphate (or glycerone phosphate) from glycolysis is used by the cytosolic enzyme glycerol-3-phosphate dehydrogenase [NAD(+)] to synthesize sn-glycerol 3-phosphate. Second, the mitochondrial outer membrane enzyme glycerol-3-phosphate acyltransferase esterifies an acyl-group to the sn-1 position of sn-glycerol 3-phosphate to form 1-acyl-sn-glycerol 3-phosphate (lysophosphatidic acid or LPA). The next three steps are localized to the endoplasmic reticulum membrane. The enzyme 1-acyl-sn-glycerol-3-phosphate acyltransferase converts LPA into phosphatidic acid (1,2-diacyl-sn-glycerol 3-phosphate) by esterifying an acyl-group to the sn-2 position of the glycerol backbone. Next, magnesium-dependent phosphatidate phosphatase catalyzes the conversion of phosphatidic acid into diacylglycerol. Last, the enzyme diacylglycerol O-acyltransferase synthesizes triacylglycerol from diacylglycerol and a fatty acyl-CoA.

## Steps
1. NADH + Dihydroxyacetone phosphate + Hydrogen Ion => NAD + Glycerol 3-phosphate; catalysed by Glycerol-3-phosphate dehydrogenase [NAD(+)], cytoplasmic (Gpd1)
2. Meadoyl-CoA + Glycerol 3-phosphate => Coenzyme A + LPA(20:3(5Z,8Z,11Z)/0:0); catalysed by Glycerol-3-phosphate acyltransferase 1, mitochondrial (Gpam)
3. Transport: LPA(20:3(5Z,8Z,11Z)/0:0) [Mitochondrial Outer Membrane] => LPA(20:3(5Z,8Z,11Z)/0:0) [Endoplasmic Reticulum Membrane]
4. LPA(20:3(5Z,8Z,11Z)/0:0) + Erucoyl-CoA => Coenzyme A + PA(20:3(5Z,8Z,11Z)/22:1(13Z)); catalysed by 1-acyl-sn-glycerol-3-phosphate acyltransferase beta (Agpat2)
5. Water + PA(20:3(5Z,8Z,11Z)/22:1(13Z)) => Phosphate + DG(20:3(5Z,8Z,11Z)/22:1(13Z)/0:0); catalysed by Phosphatidate phosphatase LPIN1 (Lpin1)
6. Osbondoyl-CoA + DG(20:3(5Z,8Z,11Z)/22:1(13Z)/0:0) => Coenzyme A + TG(20:3(5Z,8Z,11Z)/22:1(13Z)/22:5(4Z,7Z,10Z,13Z,16Z)); catalysed by Diacylglycerol O-acyltransferase 1 (Dgat1)

## Linked pathways
Glycolysis via Dihydroxyacetone phosphate

## Proteins
Diacylglycerol O-acyltransferase 1 (Dgat1, Q9Z2A7); Glycerol-3-phosphate acyltransferase 1, mitochondrial (Gpam, Q61586); Phosphatidate phosphatase LPIN1 (Lpin1, Q91ZP3); 1-acyl-sn-glycerol-3-phosphate acyltransferase beta (Agpat2, Q8K3K7); Glycerol-3-phosphate dehydrogenase [NAD(+)], cytoplasmic (Gpd1, P13707)

## Metabolites
Coenzyme A; DG(20:3(5Z,8Z,11Z)/22:1(13Z)/0:0); Dihydroxyacetone phosphate; Erucoyl-CoA; Glycerol 3-phosphate; Hydrogen Ion; LPA(20:3(5Z,8Z,11Z)/0:0); Meadoyl-CoA; NAD; NADH; Osbondoyl-CoA; PA(20:3(5Z,8Z,11Z)/22:1(13Z)); Phosphate; TG(20:3(5Z,8Z,11Z)/22:1(13Z)/22:5(4Z,7Z,10Z,13Z,16Z)); Water

## References
PMID 8944226